A KEGG organism pathway
Organism: Acinetobacter baumannii AB030 (Prokaryotes > Bacteria > other Gammaproteobacteria > Acinetobacter)
Projected from a reference pathway through KEGG orthologs, so not all of it need apply to this organism.

Genes:
- rnc (IX87_09270): ribonuclease III [K03685; EC 3.1.26.3]
- IX87_17160: oligoribonuclease [K13288; EC 3.1.-.-]

Name of this pathway: Ribosome biogenesis in eukaryotes - Acinetobacter baumannii AB030
KEGG pathway abau03008
Class: Genetic Information Processing > Translation

Ribosomes are the cellular factories responsible for making proteins. In eukaryotes, ribosome biogenesis involves the production and correct assembly of four rRNAs and about 80 ribosomal proteins. It requires hundreds of factors not present in the mature particle. In the absence of these proteins, ribosome biogenesis is stalled and cell growth is terminated even under optimal growth conditions. The primary pre-rRNA transcript is assembled into the 90S pre-ribosome, which contains both 40S and 60S assembly factors. Within this complex, the pre-rRNA is cleaved. pre-60S ribosomes are subjected to several sequential processing steps in the nucleoplasm involving numerous assembly intermediates before it is exported to the cytoplasm and matured into the 60S ribosomal subunit. The pre-40S ribosome is matured to the small ribosomal subunit in the cytoplasm by cleavage.
